Vitamin B6 metabolism in Acinetobacter baumannii Naval 82
Subsystem of AGORA2 Acinetobacter baumannii Naval 82, a genome-scale metabolic model of Acinetobacter baumannii Naval 82, version 2.01. It holds 10 reactions and 8 genes.

reaction | equation | compartment | EC | gene rule | PMID
E4PD: Erythrose 4-phosphate dehydrogenase | D-Erythrose 4-phosphate + H2O + NAD+ <=> 4-Phospho-D-erythronate + 2 H+ + NADH | cytosol | 1.2.1.72 | 903921.3.3654.peg | -
PERD: Erythronate 4-phosphate (4per) dehydrogenase | 4-Phospho-D-erythronate + NAD+ <=> H+ + NADH + 2-Oxo-3-hydroxy-4-phosphobutanoate | cytosol | 1.1.1.290 | 903921.3.193_3.peg | -
OHPBAT: O-Phospho-4-hydroxy-L-threonine:2-oxoglutarate aminotransferase | L-glutamate + 2-Oxo-3-hydroxy-4-phosphobutanoate <=> 2-Oxoglutarate + O-Phospho-4-hydroxy-L-threonine | cytosol | 2.6.1.52 | 903921.3.214.peg | -
4HTHRS: 4-Hydroxy-L-threonine synthase | H2O + O-Phospho-4-hydroxy-L-threonine => 4-Hydroxy-L-threonine + phosphate | cytosol | 4.2.3.1 | ACINNAV82_RS10190 | -
PHTHRDH: NAD-dependent threonine 4-phosphate dehydrogenase | NAD+ + O-Phospho-4-hydroxy-L-threonine <=> 2-Amino-3-oxo-4-phosphonooxybutyrate + H+ + NADH | cytosol | 1.1.1.262 | 903921.3.590_6.peg | -
PDX5PSYN: pyridoxine 5-phosphate synthase | 3-Amino-2-oxopropyl phosphate + 1-deoxy-D-xylulose 5-phosphate => 2 H2O + H+ + Pyridoxine 5-phosphate + phosphate | cytosol | 2.6.99.2 | 903921.3.2306.peg | -
PDX5PO: Pyridoxine 5-Phosphate Oxidase | O2 + Pyridoxine 5-phosphate => Hydrogen peroxide + Pyridoxal 5-phosphate | cytosol | 1.4.3.5 | 903921.3.3333.peg | -
PDX5PO2: pyridoxine 5-phosphate oxidase (anaerboic | NAD+ + Pyridoxine 5-phosphate => H+ + NADH + Pyridoxal 5-phosphate | cytosol | 1.4.3.5 | - | -
PLPS: Pyridoxine biosynthesis glutamine amidotransferase | Glyceraldehyde 3-phosphate + L-glutamine + D-ribulose 5-phosphate(2-) => L-glutamate + 3 H2O + H+ + phosphate + Pyridoxal 5-phosphate | cytosol | 2.4.2.- | - | -
PYAM5POr: Pyridoxamine 5-Phosphate Oxidase | H2O + O2 + Pyridoxamine 5-phosphate => Hydrogen peroxide + Ammonium + Pyridoxal 5-phosphate | cytosol | 1.4.3.5 | ACINNAV82_RS21305 | -